2702.93 (emmamglass/Gardnerella_Pangenome): Amino sugar and nucleotide sugar metabolism
Organism: Gardnerella vaginalis
11 reactions and 10 genes.
The model file names no subsystems; reactions are grouped by the subsystem or pathway that their identifiers have in BiGG, VMH, KEGG or MetaCyc, so a group may be only a fragment of its pathway.
Gene identifiers with a prefix, such as blo:BL0544, appear to be sequence matches in KEGG and can belong to other species.

1. alpha-L-arabinan arabinofuranohydrolase, EC 3.2.1.55
   H2O → alpha-L-Arabinose  (cytosol)
   Genes: blo:BL0544 or bun:Bun01g_04010

2. N-Acetyl-D-glucosamine-6-phosphate amidohydrolase, EC 3.5.1.25
   N-Acetyl-D-glucosamine 6-phosphate + H2O ⇌ Acetate + D-Glucosamine phosphate  (cytosol)
   Genes: gvg:HMPREF0421_20182

3. Phosphoglucosamine Mutase, EC 5.4.2.10
   D-Glucosamine phosphate ⇌ D-Glucosamine1-phosphate  (cytosol)
   Genes: bgx:ESN35_02370

4. Glucosamine-1-Phosphate N-Acetyltransferase, EC 2.3.1.157
   Acetyl-CoA + D-Glucosamine1-phosphate → CoA + H+ + N-Acetyl-D-glucosamine1-phosphate  (cytosol)
   Genes: bgx:ESN35_06380

5. Udp-N-Acetylglucosamine Diphosphorylase, EC 2.7.7.23
   N-Acetyl-D-glucosamine1-phosphate + UTP ⇌ UDP-N-acetylglucosamine + PPi  (cytosol)
   Genes: bgx:ESN35_06380

6. Phosphoenolpyruvate:Udp-N-Acetyl-D-Glucosamine 1-Carboxyvinyl-Transferase, EC 2.5.1.7
   UDP-N-acetylglucosamine + Phosphoenolpyruvate → UDP-N-acetylglucosamine enolpyruvate + Phosphate  (cytosol)
   Genes: sij:SCIP_1142

7. UDP-N-acetylmuramate:NADP+ oxidoreductase, EC 1.1.1.158, 1.3.1.98
   NADP + UDP-MurNAc ⇌ UDP-N-acetylglucosamine enolpyruvate + NADPH + H+  (cytosol)
   Genes: badl:BADO_0304

8. UDP-N-acetylmuramate:NADP+ oxidoreductase, EC 1.1.1.158, 1.3.1.98
   UDP-MurNAc + NAD ⇌ NADH + H+ + UDP-N-acetylglucosamine enolpyruvate  (cytosol)
   Genes: badl:BADO_0304

9. D-Glucosamine-6-Phosphate Aminohydrolase (Ketol Isomerizing), EC 3.5.99.6
   H2O + D-Glucosamine phosphate ⇌ NH3 + 6-O-phosphonato-beta-D-fructofuranose  (cytosol)
   Genes: bcho:BcFMB_02015

10. N-Acetyl-D-glucosamine 6-phosphate 2-epimerase, EC 5.1.3.9
   N-Acetyl-D-glucosamine 6-phosphate ⇌ N-Acetylmannosamine 6-phosphate  (cytosol)
   Genes: bbv:HMPREF9228_0173

11. Udp-4-Deoxy-4-Formamido-L-Arabinose:Undecaprenyl-Phosphate 4-Deoxy-4-Formamido-L-Arabinosyltransferase, EC 2.4.2.-, 2.7.8.30
   UDP-L-Ara4FN + H+ + Undecaprenylphosphate ⇌ Undecaprenyl phosphate alpha-L-Ara4FN + UDP  (cytosol)
   Genes: dao:Desac_2864